One subsystem of Phenylobacterium-zucineum (paromita98/RECONSTRUCTION-OF-GENOME-SCALE-METABOLIC-MODEL), a genome-scale metabolic model of Phenylobacterium zucineum: 5 reactions and 3 genes.

- H2O + GTP -> 2 H+ + Formate + 7,8-Dihydroneopterin 3'-triphosphate in the cytosol. GTP 7,8-8,9-dihydrolase (EC 3.5.4.16), encoded by NC_011143_1_140865_140305 or NC_011144_1_3545016_3545573 or NC_011144_1_424130_423582.
- H2O + Formamidopyrimidine nucleoside triphosphate <-> H+ + Formate + 2,5-Diaminopyrimidine nucleoside triphosphate in the cytosol. formamidopyrimidine nucleoside triphosphate amidohydrolase (EC 3.5.4.16), encoded by NC_011143_1_140865_140305 or NC_011144_1_3545016_3545573 or NC_011144_1_424130_423582.
- 2,5-Diaminopyrimidine nucleoside triphosphate <-> 2,5-Diamino-6-(5'-triphosphoryl-3',4'-trihydroxy-2'-oxopentyl)- amino-4-oxopyrimidine in the cytosol. 2,5-Diaminopyrimidine nucleoside triphosphate mutase (EC 3.5.4.16), encoded by NC_011143_1_140865_140305 or NC_011144_1_3545016_3545573 or NC_011144_1_424130_423582.
- 2,5-Diamino-6-(5'-triphosphoryl-3',4'-trihydroxy-2'-oxopentyl)- amino-4-oxopyrimidine -> H2O + 7,8-Dihydroneopterin 3'-triphosphate in the cytosol. 2-Amino-4-hydroxy-6-(erythro-1,2,3-trihydroxypropyl) dihydropteridine triphosphate hydrolase (EC 3.5.4.16), encoded by NC_011143_1_140865_140305 or NC_011144_1_3545016_3545573 or NC_011144_1_424130_423582.
- H2O + GTP -> H+ + Formamidopyrimidine nucleoside triphosphate in the cytosol. GTP 8,9-hydrolase (EC 3.5.4.16), encoded by NC_011143_1_140865_140305 or NC_011144_1_3545016_3545573 or NC_011144_1_424130_423582.

Genes: NC_011143_1_140865_140305, NC_011144_1_3545016_3545573, NC_011144_1_424130_423582

Subsystem: threo-tetrahydrobiopterin biosynthesis